KBase model GCF_000055785.1: Peptidoglycan biosynthesis
Organism: Chromohalobacter israelensis DSM 3043
7 reactions and 4 genes.
The model file names no subsystems; reactions are grouped by the subsystem or pathway that their identifiers have in BiGG, VMH, KEGG or MetaCyc, so a group may be only a fragment of its pathway.

1. Undecaprenyl-diphosphate phosphohydrolase (rxn03901_c0), EC 3.6.1.27
   H2O + Bactoprenyl diphosphate -> Phosphate + 2 H+ + Undecaprenylphosphate  (cytosol)
   Genes: CSAL_RS04385
   KEGG R05627

2. UDPMurAc(oyl-L-Ala-D-gamma-Glu-L-Lys-D-Ala-D-Ala):undecaprenyl-phosphate phospho-N-acetylmuramoyl-pentapeptide-transferase (rxn03903_c0), EC 2.7.8.13
   Undecaprenylphosphate + UDPMurAc(oyl-L-Ala-D-gamma-Glu-L-Lys-D-Ala-D-Ala) <-> UMP + MurAc(oyl-L-Ala-D-gamma-Glu-L-Lys-D-Ala-D-Ala)-diphospho- undecaprenol  (cytosol)
   Genes: mraY [CSAL_RS11170]
   KEGG R05629

3. UDP-N-acetylmuramoyl-L-alanyl-gamma-D-glutamyl-meso-2,6-diaminopimeloyl-D-alanyl-D-alanine:undecaprenyl-phosphate phospho-N-acetylmuramoyl-pentapeptide-transferase (rxn03904_c0), EC 2.7.8.13
   Undecaprenylphosphate + UDP-N-acetylmuramoyl-L-alanyl-D-glutamyl-6-carboxy-L-lysyl-D-alanyl- D-alanine <-> UMP + Undecaprenyl-diphospho-N-acetylmuramoyl-L-alanyl-D-glutamyl-meso-2-6-diaminopimeloyl-D-alanyl-D-alanine  (cytosol)
   Genes: mraY [CSAL_RS11170]
   KEGG R05630

4. UDP-N-acetyl-D-glucosamine:undecaprenyl-diphospho-N-acetylmuramoyl-L-alanyl-gamma-D-glutamyl-meso-2,6-diaminopimeloyl-D-alanyl-D-alanine 4-beta-N-acetylglucosaminlytransferase (rxn03408_c0), EC 2.4.1.227
   UDP-N-acetylglucosamine + Undecaprenyl-diphospho-N-acetylmuramoyl-L-alanyl-D-glutamyl-meso-2-6-diaminopimeloyl-D-alanyl-D-alanine <-> UDP + Undecaprenyl-diphospho-N-acetylmuramoyl--N-acetylglucosamine-L-ala-D-glu-meso-2-6-diaminopimeloyl-D-ala-D-ala  (cytosol)
   Genes: murG [CSAL_RS11155]
   KEGG R05032

5. Undecaprenyl-diphospho-N-acetylmuramoyl-(N-acetylglucosamine)- (rxn03409_c0), EC 6.3.1.2
   ATP + NH3 + Undecaprenyl-diphospho-N-acetylmuramoyl--N-acetylglucosamine-L-ala-D-glu-meso-2-6-diaminopimeloyl-D-ala-D-ala -> ADP + Phosphate + H+ + Undecaprenyl-diphospho-N-acetylmuramoyl-(N-acetylglucosamine)-L-alanyl-D-glutaminyl-meso-2,6-diaminopimeloyl-D-alanyl-D-alanine  (cytosol)
   Genes: glnA [CSAL_RS01220]

6. UDP-N-acetyl-D-glucosamine:N-acetyl-alpha-D-muramyl(oyl-L-Ala-gamma-D-Glu-L-Lys-D-Ala-D-Ala)-diphosphoundecaprenol 4-beta-N-acetylglucosaminlytransferase (rxn03933_c0), EC 2.4.1.227
   UDP-N-acetylglucosamine + MurAc(oyl-L-Ala-D-gamma-Glu-L-Lys-D-Ala-D-Ala)-diphospho- undecaprenol <-> UDP + Undecaprenyl-diphospho-N-acetylmuramoyl-(N-acetylglucosamine)-L-alanyl-gamma-D-glutamyl-L-lysyl-D-alanyl-D-alanine  (cytosol)
   Genes: murG [CSAL_RS11155]
   KEGG R05662

7. Undecaprenyl-diphospho-N-acetylmuramoyl-(N-acetylglucosamine)-L-alanyl-gamma-D-glutamyl-L-lysyl-D-alanyl-D-alanine:ammonia ligase (ADP-forming) (rxn03407_c0), EC 6.3.5.-
   ATP + NH3 + Undecaprenyl-diphospho-N-acetylmuramoyl-(N-acetylglucosamine)-L-alanyl-gamma-D-glutamyl-L-lysyl-D-alanyl-D-alanine -> ADP + Phosphate + H+ + Undecaprenyl-diphospho-N-acetylmuramoyl-(N-acetylglucosamine)-L-alanyl-D-isoglutaminyl-L-lysyl-D-alanyl-D-alanine  (cytosol)
   Genes: glnA [CSAL_RS01220]
   KEGG R05030

Genes: murG, mraY, glnA, CSAL_RS04385